A KEGG organism pathway
Organism: Saccharophagus degradans (Prokaryotes > Bacteria > other Gammaproteobacteria > Saccharophagus)
The steps and any description are KEGG's general ones. This genome's genes are matched to them by orthology.

## Reactions
- Phenol => 4-Hydroxybenzoate. 4-Hydroxybenzoate <=> Phenol + CO2 (R01238, EC 4.1.1.61). Catalysed by flavin prenyltransferase: Sde_3360.
- 1-Hydroxymethylnaphthalene => 1-Naphthaldehyde. 1-Hydroxymethylnaphthalene + NAD+ <=> 1-Naphthaldehyde + NADH + H+ (R06917, EC 1.1.1.1). Catalysed by S-(hydroxymethyl)glutathione dehydrogenase / alcohol dehydrogenase: Sde_0052.
- (2-Naphthyl)methanol => 2-Naphthaldehyde. (2-Naphthyl)methanol + NAD+ <=> 2-Naphthaldehyde + NADH + H+ (R06927, EC 1.1.1.1). Catalysed by S-(hydroxymethyl)glutathione dehydrogenase / alcohol dehydrogenase: Sde_0052.

Name of this pathway: Degradation of aromatic compounds - Saccharophagus degradans
KEGG pathway sde01220
Class: Pathway map
